One subsystem of AGORA2 Escherichia coli O91 H21 str B2F1, a genome-scale metabolic model of Escherichia coli O91 H21 str B2F1, version 2.01: 37 reactions and 23 genes.

1. Ethanolamine ammonia-lyase, EC 4.3.1.7
   Ethanolamine -> Acetaldehyde + Ammonium  (cytosol)
   Genes: KEO_RS0123105 or KEO_RS0123100

2. glucosamine-1-phosphate N-acetyltransferase, EC 2.3.1.157
   Acetyl-CoA + D-Glucosamine 1-phosphate -> N-Acetyl-D-glucosamine 1-phosphate + Coenzyme A + proton  (cytosol)
   Genes: 1078030.1.198_5_4.peg

3. glutamine synthetase (uaaAgld), EC 6.3.1.2
   ATP + Ammonium + Undecaprenyl-diphospho-N-acetylmuramoyl-(N-acetylglucosamine)-L-alanyl-D-glutamyl-L-lysyl-D-alanyl-D-alanine -> ADP + proton + hydrogenphosphate + Undecaprenyl-diphospho-N-acetylmuramoyl-(N-acetylglucosamine)-L-alanyl-D-glutaminyl-L-lysyl-D-alanyl-D-alanine  (cytosol)
   Genes: KEO_RS0104370

4. 3-hydroxybutyryl-CoA dehydrogenase, EC 1.1.1.157
   3-hydroxyadipyl-CoA + Nicotinamide adenine dinucleotide -> 2 proton + Nicotinamide adenine dinucleotide - reduced + 3-Oxoadipyl-CoA  (cytosol)

5. Hexadecanoyl(palmitoyl)-glycerol-3-phosphate O-acyltransferase
   Glycerol 3-phosphate + fa6coa,Iso-C16:0 CoA Isohexadecanoyl-CoA <-> 1-hexadecanoyl-sn-glycerol 3-phosphate + Coenzyme A  (cytosol)
   Genes: KEO_RS0104860 or (KEO_RS0110270 and KEO_RS0124295)

6. phosphoglucosamine mutase, EC 5.4.2.10
   D-Glucosamine 1-phosphate <-> D-Glucosamine 6-phosphate  (cytosol)
   Genes: 1078030.1.2469_3.peg

7. Stearoyl-glycerol-3-phosphate O-acyltransferase
   Glycerol 3-phosphate + Stearoyl-CoA (n-C18:0CoA) -> 1-octadecanoyl-sn-glycerol 3-phosphate + Coenzyme A  (cytosol)
   Genes: KEO_RS0104860 or (KEO_RS0124295 and KEO_RS0110270)

8. Tetradecanoyl-CoA(myristoyl)-glycerol-3-phosphate O-acyltransferase
   Glycerol 3-phosphate + Tetradecanoyl-CoA (n-C14:0CoA) <-> 1-tetradecanoyl-sn-glycerol 3-phosphate + Coenzyme A  (cytosol)
   Genes: KEO_RS0104860 or (KEO_RS0124295 and KEO_RS0110270)

9. dTDP-4-amino-4,6-dideoxy-D-glucose transaminase, EC 2.6.1.59
   dTDP-4-dehydro-6-deoxy-alpha-D-glucose(2-) + L-glutamate -> 2-Oxoglutarate + dTDP-4-amino-4,6-dideoxy-D-galactose  (cytosol)
   Genes: KEO_RS0101250

10. dTDP-4-amino-4,6-dideoxy-D-glucose acetyltransferase, EC 2.3.1.210
   Acetyl-CoA + dTDP-4-amino-4,6-dideoxy-D-galactose -> Coenzyme A + dTDP-4-acetamido-4,6-dideoxy-D-galactose + proton  (cytosol)
   Genes: KEO_RS0101245

11. DTDP-4-Dehydrorhamnose 3, 5-Epimerase, EC 5.1.3.13
   dTDP-4-dehydro-6-deoxy-alpha-D-glucose(2-) -> dTDP-4-dehydro-6-deoxy-L-mannose(2-)  (cytosol)

12. myristoyl-lipoteichoic acid synthesis (n=24), linked, N-acetylglucosamine substituted, EC 2.7.8.-
   Myristoyllipoteichoic acid (n=24), linked, unsubstituted + 24 UDP-N-acetyl-alpha-D-glucosamine(2-) <-> 24 proton + Myristoyllipoteichoic acid (n=24), linked, N-acetyl-D-glucosamine + 24 UDP  (cytosol)
   Genes: KEO_RS0101215

13. palmitoyl-lipoteichoic acid synthesis (n=24), linked, N-acetylglucosamine substituted, EC 2.7.8.-
   Palmitoyllipoteichoic acid (n=24), linked, unsubstituted + 24 UDP-N-acetyl-alpha-D-glucosamine(2-) <-> 24 proton + Palmitoyllipoteichoic acid (n=24), linked, N-acetyl-D-glucosamine + 24 UDP  (cytosol)
   Genes: KEO_RS0101215

14. stearoyl-lipoteichoic acid synthesis (n=24), linked, N-acetylglucosamine substituted, EC 2.7.8.-
   Stearoyllipoteichoic acid (n=24), linked, unsubstituted + 24 UDP-N-acetyl-alpha-D-glucosamine(2-) <-> 24 proton + Stearoyllipoteichoic acid (n=24), linked, N-acetyl-D-glucosamine + 24 UDP  (cytosol)
   Genes: KEO_RS0101215

15. anteisopentadecanoyl-lipoteichoic acid synthesis (n=24), linked, N-acetylglucosamine substituted, EC 2.7.8.-
   Anteisopentadecanoyllipoteichoic acid (n=24), linked, unsubstituted + 24 UDP-N-acetyl-alpha-D-glucosamine(2-) <-> Anteisopentadecanoyllipoteichoic acid (n=24), linked, N-acetyl-D-glucosamine + 24 proton + 24 UDP  (cytosol)
   Genes: KEO_RS0101215

16. anteisoheptadecanoyl-lipoteichoic acid synthesis (n=24), linked, N-acetylglucosamine substituted, EC 2.7.8.-
   Anteisoheptadecanoyllipoteichoic acid (n=24), linked, unsubstituted + 24 UDP-N-acetyl-alpha-D-glucosamine(2-) <-> Anteisoheptadecanoyllipoteichoic acid (n=24), linked, N-acetyl-D-glucosamine + 24 proton + 24 UDP  (cytosol)
   Genes: KEO_RS0101215

17. isotetradecanoyl-lipoteichoic acid synthesis (n=24), linked, N-acetylglucosamine substituted, EC 2.7.8.-
   Isotetradecanoyllipoteichoic acid (n=24), linked, unsubstituted + 24 UDP-N-acetyl-alpha-D-glucosamine(2-) <-> 24 proton + Isotetradecanoyllipoteichoic acid (n=24), linked, N-acetyl-D-glucosamine + 24 UDP  (cytosol)
   Genes: KEO_RS0101215

18. isopentadecanoyl-lipoteichoic acid synthesis (n=24), linked, N-acetylglucosamine substituted, EC 2.7.8.-
   Isopentadecanoyllipoteichoic acid (n=24), linked, unsubstituted + 24 UDP-N-acetyl-alpha-D-glucosamine(2-) <-> 24 proton + Isopentadecanoyllipoteichoic acid (n=24), linked, N-acetyl-D-glucosamine + 24 UDP  (cytosol)
   Genes: KEO_RS0101215

19. isohexadecanoyl-lipoteichoic acid synthesis (n=24), linked, N-acetylglucosamine substituted, EC 2.7.8.-
   Isohexadecanoyllipoteichoic acid (n=24), linked, unsubstituted + 24 UDP-N-acetyl-alpha-D-glucosamine(2-) <-> 24 proton + Isohexadecanoyllipoteichoic acid (n=24), linked, N-acetyl-D-glucosamine + 24 UDP  (cytosol)
   Genes: KEO_RS0101215

20. isoheptadecanoyl-lipoteichoic acid synthesis (n=24), linked, N-acetylglucosamine substituted, EC 2.7.8.-
   Isoheptadecanoyllipoteichoic acid (n=24), linked, unsubstituted + 24 UDP-N-acetyl-alpha-D-glucosamine(2-) <-> 24 proton + Isoheptadecanoyllipoteichoic acid (n=24), linked, N-acetyl-D-glucosamine + 24 UDP  (cytosol)
   Genes: KEO_RS0101215

21. teichuronic acid n=45 unlinked GalNAc-GlcA repeated
   45 UDP-N-acetyl-D-galactosamine(2-) + 45 UDP-D-glucuronate <-> 45 proton + teichuronic acid (GlcA + GalNac, 45 repeating unit) + 45 UDP + 45 UMP  (cytosol)
   Genes: KEO_RS0121125 and unknown genes

22. UDP-N-acetylenolpyruvoylglucosamine reductase, EC 1.1.1.158
   proton + Nicotinamide adenine dinucleotide phosphate - reduced + UDP-N-acetyl-3-O-(1-carboxyvinyl)-D-glucosamine -> Nicotinamide adenine dinucleotide phosphate + UDP-N-acetylmuramate  (cytosol)
   Genes: KEO_RS0106740

23. UDP-N-acetylmuramoyl-L-alanine synthetase, EC 6.3.2.8
   L-alanine + ATP + UDP-N-acetylmuramate -> ADP + proton + hydrogenphosphate + UDP-N-acetylmuramoyl-L-alanine  (cytosol)
   Genes: KEO_RS0119125

24. UDP-N-acetylmuramoyl-L-alanyl-D-glutamate synthetase, EC 6.3.2.9
   ATP + D-Glutamate + UDP-N-acetylmuramoyl-L-alanine -> ADP + proton + hydrogenphosphate + UDP-N-acetylmuramoyl-L-alanyl-D-glutamate  (cytosol)
   Genes: KEO_RS0119140

25. UDP-N-acetylmuramoyl-L-alanyl-D-glutamyl-meso-2,6-diaminopimelate synthetase, EC 6.3.2.13
   meso-2,6-Diaminoheptanedioate + ATP + UDP-N-acetylmuramoyl-L-alanyl-D-glutamate -> ADP + proton + hydrogenphosphate + UDP-N-acetylmuramoyl-L-alanyl-D-gamma-glutamyl-meso-2,6-diaminopimelate  (cytosol)
   Genes: KEO_RS0119155

26. UDP-N-acetylmuramoyl-L-alanyl-D-glutamyl-meso-2,6-diaminopimeloyl-D-alanyl-D-alanine synthetase, EC 6.3.2.15
   D-Alanyl-D-alanine + ATP + UDP-N-acetylmuramoyl-L-alanyl-D-gamma-glutamyl-meso-2,6-diaminopimelate -> ADP + proton + hydrogenphosphate + UDP-N-acetylmuramoyl-L-alanyl-D-glutamyl-meso-2,6-diaminopimeloyl-D-alanyl-D-alanine  (cytosol)

27. phospho-N-acetylmuramoyl-pentapeptide-transferase (meso-2,6-diaminopimelate), EC 2.7.8.13
   Undecaprenyl phosphate + UDP-N-acetylmuramoyl-L-alanyl-D-glutamyl-meso-2,6-diaminopimeloyl-D-alanyl-D-alanine -> Undecaprenyl-diphospho-N-acetylmuramoyl-L-alanyl-D-glutamyl-meso-2,6-diaminopimeloyl-D-alanyl-D-alanine + UMP  (cytosol)
   Genes: KEO_RS0119145

28. UDP-N-acetylglucosamine-N-acetylmuramyl-(pentapeptide)pyrophosphoryl-undecaprenol N-acetylglucosamine transferase, EC 2.4.1.227
   UDP-N-acetyl-alpha-D-glucosamine(2-) + Undecaprenyl-diphospho-N-acetylmuramoyl-L-alanyl-D-glutamyl-meso-2,6-diaminopimeloyl-D-alanyl-D-alanine -> proton + Undecaprenyl-diphospho-N-acetylmuramoyl-(N-acetylglucosamine)-L-ala-D-glu-meso-2,6-diaminopimeloyl-D-ala-D-ala + UDP  (cytosol)
   Genes: KEO_RS0119130

29. glutamine synthetase (uaagmda), EC 6.3.1.2
   ATP + Ammonium + Undecaprenyl-diphospho-N-acetylmuramoyl-(N-acetylglucosamine)-L-ala-D-glu-meso-2,6-diaminopimeloyl-D-ala-D-ala -> ADP + proton + hydrogenphosphate + Undecaprenyl-diphospho-N-acetylmuramoyl-(N-acetylglucosamine)-L-alanyl-D-glutaminyl-meso-2,6-diaminopimeloyl-D-alanyl-D-alanine  (cytosol)
   Genes: KEO_RS0104370

30. Peptidoglycan subunit synthesis
   Peptidoglycan polymer (n-1 subunits) + proton + Undecaprenyl-diphospho-N-acetylmuramoyl-(N-acetylglucosamine)-L-ala-D-glu-meso-2,6-diaminopimeloyl-D-ala-D-ala -> Peptidoglycan polymer (n subunits) + Carbon dioxide + Undecaprenyl diphosphate  (cytosol)
   Genes: KEO_RS0118845 or KEO_RS0106060

31. undecaprenyl-diphosphatase, EC 3.6.1.27
   Water + Undecaprenyl diphosphate -> proton + hydrogenphosphate + Undecaprenyl phosphate  (cytosol)
   Genes: KEO_RS0110280

32. UDP-N-acetylglucosamine:undecaprenylphosphate N-acetylglucosamine -1-phosphate transferase, EC 2.7.8.33
   UDP-N-acetyl-alpha-D-glucosamine(2-) + Undecaprenyl phosphate -> UMP + Undecaprenyl diphospho N-acetyl-glucosamine  (cytosol)
   Genes: KEO_RS0101215

33. phospho-N-acetylmuramoyl-pentapeptide-transferase (gamma-glutamate), EC 2.7.8.13
   UDP-N-acetylmuramoyl-L-alanyl-gamma-D-glutamyl-L-lysyl-D-alanyl-D-alanine + Undecaprenyl phosphate -> Undecaprenyl-diphospho-N-acetylmuramoyl-L-alanyl-gamma-D-glutamyl-L-lysyl-D-alanyl-D-alanine + UMP  (cytosol)
   Genes: KEO_RS0119145

34. UDP-N-acetylglucosamine-N-acetylmuramyl-(pentapeptide)pyrophosphoryl-undecaprenol N-acetylglucosamine transferase, EC 2.4.1.227
   Undecaprenyl-diphospho-N-acetylmuramoyl-L-alanyl-gamma-D-glutamyl-L-lysyl-D-alanyl-D-alanine + UDP-N-acetyl-alpha-D-glucosamine(2-) -> proton + Undecaprenyl-diphospho-N-acetylmuramoyl-(N-acetylglucosamine)-L-alanyl-gamma-D-glutamyl-L-lysyl-D-alanyl-D-alanine + UDP  (cytosol)
   Genes: KEO_RS0119130

35. glutamine synthetase (uaaGgla), EC 6.3.1.2
   ATP + Ammonium + Undecaprenyl-diphospho-N-acetylmuramoyl-(N-acetylglucosamine)-L-alanyl-gamma-D-glutamyl-L-lysyl-D-alanyl-D-alanine -> ADP + proton + hydrogenphosphate + Undecaprenyl-diphospho-N-acetylmuramoyl-(N-acetylglucosamine)-L-alanyl-D-isoglutaminyl-L-lysyl-D-alanyl-D-alanine  (cytosol)
   Genes: KEO_RS0104370

36. Undecaprenyl diphosphate synthase, EC 2.5.1.31
   Farnesyl diphosphate + 8 Isopentenyl diphosphate -> 8 Diphosphate + Undecaprenyl diphosphate  (cytosol)
   Genes: KEO_RS0118730

37. URFGTT, EC 2.1.1.-
   2-Octaprenyl-6-methoxy-1,4-benzoquinone + S-Adenosyl-L-methionine -> 2-Octaprenyl-3-methyl-6-methoxy-1,4-benzoquinone + S-Adenosyl-L-homocysteine + proton  (cytosol)
   Genes: 1078030.1.293_13.peg

Genes: KEO_RS0101215, KEO_RS0123105, KEO_RS0123100, 1078030.1.198_5_4.peg, KEO_RS0104370, KEO_RS0104860, KEO_RS0110270, KEO_RS0124295, KEO_RS0119145, KEO_RS0118845, KEO_RS0106060, 1078030.1.2469_3.peg, KEO_RS0101245, KEO_RS0101250, KEO_RS0121125, KEO_RS0119155, KEO_RS0119130, KEO_RS0119140, KEO_RS0119125, KEO_RS0106740, KEO_RS0110280, KEO_RS0118730, 1078030.1.293_13.peg

Subsystem: Cell wall biosynthesis